Cardiolipin Biosynthesis CL(i-13:0/a-15:0/a-21:0/i-13:0) (SMP0055665, PW056582)

Organism: Homo sapiens
Category: Disease

Reactions and transport:
1. NADH + Dihydroxyacetone phosphate + Hydrogen Ion => NAD + Glycerol 3-phosphate; enzyme: Glycerol-3-phosphate dehydrogenase [NAD(+)], cytoplasmic (GPD1)
2. Isotridecanoyl-CoA + Glycerol 3-phosphate => Coenzyme A + LPA(i-13:0/0:0); enzyme: Glycerol-3-phosphate acyltransferase 1, mitochondrial (GPAM)
3. LPA(i-13:0/0:0) + Anteisopentadecanoyl-CoA => Coenzyme A + PA(i-13:0/a-15:0); enzyme: 1-acyl-sn-glycerol-3-phosphate acyltransferase epsilon (AGPAT5)
4. Cytidine triphosphate + PA(i-13:0/a-15:0) => CDP-DG(i-13:0/a-15:0) + Pyrophosphate; enzyme: Phosphatidate cytidylyltransferase 2 (CDS2); EC 2.7.7.41
5. CDP-DG(i-13:0/a-15:0) + Glycerol 3-phosphate => PGP(i-13:0/a-15:0) + Cytidine monophosphate; enzyme: CDP-diacylglycerol--glycerol-3-phosphate 3-phosphatidyltransferase, mitochondrial (PGS1); EC 2.7.8.5
6. PGP(i-13:0/a-15:0) + Water => PG(i-13:0/a-15:0) + Phosphate; enzyme: Phosphatidylglycerophosphatase and protein-tyrosine phosphatase 1 (PTPMT1)
7. CDP-DG(a-21:0/i-13:0) + PG(i-13:0/a-15:0) => Cytidine monophosphate + CL(i-13:0/a-15:0/a-21:0/i-13:0); enzyme: Cardiolipin synthase (CRLS1)

Linked pathways:
Glycolysis via Dihydroxyacetone phosphate

Proteins:
Phosphatidate cytidylyltransferase 2 (CDS2, O95674); Cardiolipin synthase (CRLS1, Q9UJA2); CDP-diacylglycerol--glycerol-3-phosphate 3-phosphatidyltransferase, mitochondrial (PGS1, Q32NB8); Glycerol-3-phosphate acyltransferase 1, mitochondrial (GPAM, Q9HCL2); Glycerol-3-phosphate dehydrogenase [NAD(+)], cytoplasmic (GPD1, P21695); Phosphatidylglycerophosphatase and protein-tyrosine phosphatase 1 (PTPMT1, Q8WUK0); 1-acyl-sn-glycerol-3-phosphate acyltransferase epsilon (AGPAT5, Q9NUQ2)

Metabolites:
Anteisopentadecanoyl-CoA; CDP-DG(a-21:0/i-13:0); CDP-DG(i-13:0/a-15:0); CL(i-13:0/a-15:0/a-21:0/i-13:0); Coenzyme A; Cytidine monophosphate; Cytidine triphosphate; Dihydroxyacetone phosphate; Glycerol 3-phosphate; Hydrogen Ion; Isotridecanoyl-CoA; LPA(i-13:0/0:0); NAD; NADH; PA(i-13:0/a-15:0); PG(i-13:0/a-15:0); PGP(i-13:0/a-15:0); Phosphate; Pyrophosphate; Water

Summary:
Cardiolipin (CL) is an important component of the inner mitochondrial membrane where it constitutes about 20% of the total lipid composition. It is essential for the optimal function of numerous enzymes that are involved in mitochondrial energy metabolism. (Wikipedia) Cardiolipin biosynthesis occurs mainly in the mitochondria, but there also exists an alternative synthesis route for CDP-diacylglycerol that takes place in the endoplasmic reticulum. This second route may supplement this pathway. All membrane-localized enzymes are coloured dark green in the image. First, dihydroxyacetone phosphate (or glycerone phosphate) from glycolysis is used by the cytosolic enzyme glycerol-3-phosphate dehydrogenase [NAD(+)] to synthesize sn-glycerol 3-phosphate. Second, the mitochondrial outer membrane enzyme glycerol-3-phosphate acyltransferase esterifies an acyl-group to the sn-1 position of sn-glycerol 3-phosphate to form 1-acyl-sn-glycerol 3-phosphate (lysophosphatidic acid or LPA). Third, the enzyme 1-acyl-sn-glycerol-3-phosphate acyltransferase converts LPA into phosphatidic acid (PA or 1,2-diacyl-sn-glycerol 3-phosphate) by esterifying an acyl-group to the sn-2 position of the glycerol backbone. PA is then transferred to the inner mitochondrial membrane to continue cardiolipin synthesis. Fourth, magnesium-dependent phosphatidate cytidylyltransferase catalyzes the conversion of PA into CDP-diacylglycerol. Fifth, CDP-diacylglycerol--glycerol-3-phosphate 3-phosphatidyltransferase synthesizes phosphatidylglycerophosphate (PGP). Sixth, phosphatidylglycerophosphatase and protein-tyrosine phosphatase dephosphorylates PGP to form phosphatidylglycerol (PG). Last, cardiolipin synthase catalyzes the synthesis of cardiolipin by transferring a phosphatidyl group from a second CDP-diacylglycerol to PG. It requires a divalent metal cation cofactor. Newly synthesized cardiolipins undergo remodeling, a process carried out by the enzyme tafazzin. A mutated tafazzin gene disrupts this post-synthetic remodeling and causes Barth syndrome (BTHS), an X-linked human disease (PMID: 16973164). BTHS patients seem to lack acyl specificity and consequently, many potential cardiolipin species can exist (PMID: 16226238).

References:
PMID 16678169, PMID 21173190, PMID 22409430, PMID 18238778, PMID 16460752, PMID 24549054, PMID 7772607, PMID 14702039, PMID 17974005